Polyketide sugar unit biosynthesis in Bordetella pertussis (strain CS)
Subsystem of Path2Models BMID000000141480, a genome-scale metabolic model of Bordetella pertussis (strain CS). It holds 3 reactions and 3 genes.
The model assigns no subsystems; reactions are grouped by the KEGG pathway of their KEGG reaction, so a group may be only a fragment of its pathway. Arrows are two-way because the pipeline did not curate directions.

1. dTDP-6-deoxy-L-talose:NADP+ 4-oxidoreductase, EC 1.1.1.133, 1.1.1.134
   H(+) + dTDP-4-dehydro-6-deoxy-L-mannose(2-) + NADPH <=> NADP(+) + dTDP-6-deoxy-beta-L-mannose  (intracellular)
   Genes: BPTD_0106

2. dTDP-4-dehydro-6-deoxy-D-glucose 3,5-epimerase, EC 5.1.3.13
   dTDP-4-dehydro-6-deoxy-L-mannose(2-) <=> dTDP-4-dehydro-6-deoxy-alpha-D-glucose  (intracellular)
   Genes: BPTD_0105

3. dTDPglucose 4,6-hydro-lyase, EC 4.2.1.46
   H2O + dTDP-4-dehydro-6-deoxy-alpha-D-glucose <=> dTDP-alpha-D-glucose  (intracellular)
   Genes: BPTD_0107

Genes: BPTD_0106, BPTD_0105, BPTD_0107